One subsystem of SRR9222208.asm1 (Gibbons-Lab/2021_microbiome_course_data), a genome-scale metabolic model of an organism or community that the file does not name: 3 reactions and 1 gene.
The model file names no subsystems; reactions are grouped by the subsystem or pathway that their identifiers have in BiGG, VMH, KEGG or MetaCyc, so a group may be only a fragment of its pathway.

reaction | equation | compartment | EC | gene rule | PMID
PNCDC_1 | H+ + N-Pantothenoylcysteine <=> CO2 + Pantetheine | cytosol | - | - | -
ACPPD | H2O + Holo[acp] => Apo[acp] + 2 H+ + Pantetheine 4'-phosphate | cytosol | - | - | -
HACPS | Apo[acp] + CoA => Holo[acp] + Adenosine 3',5'-bisphosphate | cytosol | - | k141_1301_103 | -

Subsystem: Pantothenate and CoA biosynthesis